One subsystem of CG (cumbof/muODE), a genome-scale metabolic model of an organism or community that the file does not name: 22 reactions and 1 gene.

- ATP + Cytidine => H+ + ADP + CMP in the cytosol. ATP:cytidine 5'-phosphotransferase (EC 2.7.1.48, 2.7.1.213), encoded by CP102272_1_4943.
- UTP + Cytidine => H+ + UDP + CMP in the cytosol. UTP:cytidine 5'-phosphotransferase (EC 2.7.1.48, 2.7.1.213), encoded by CP102272_1_4943.
- GTP + Cytidine => H+ + GDP + CMP in the cytosol. GTP:cytidine 5'-phosphotransferase (EC 2.7.1.48, 2.7.1.213), encoded by CP102272_1_4943.
- Cytidine + ITP => H+ + CMP + IDP in the cytosol. ITP:cytidine 5'-phosphotransferase (EC 2.7.1.48, 2.7.1.213), encoded by CP102272_1_4943.
- Cytidine + dATP => H+ + CMP + dADP in the cytosol. dATP:cytidine 5'-phosphotransferase (EC 2.7.1.48, 2.7.1.213), encoded by CP102272_1_4943.
- H2O + H+ + Cytidine => NH3 + Uridine in the cytosol. Cytidine aminohydrolase (EC 3.5.4.5), no gene assigned.
- ATP + Uridine => H+ + ADP + UMP in the cytosol. ATP:uridine 5'-phosphotransferase (EC 2.7.1.48, 2.7.1.213), encoded by CP102272_1_4943.
- UTP + Uridine => H+ + UDP + UMP in the cytosol. UTP:uridine 5'-phosphotransferase (EC 2.7.1.48, 2.7.1.213), encoded by CP102272_1_4943.
- GTP + Uridine => H+ + UMP + GDP in the cytosol. GTP:uridine 5'-phosphotransferase (EC 2.7.1.48, 2.7.1.213), encoded by CP102272_1_4943.
- ITP + Uridine => H+ + UMP + IDP in the cytosol. ITP:uridine 5'-phosphotransferase (EC 2.7.1.48, 2.7.1.213), encoded by CP102272_1_4943.
- Uridine + dATP => H+ + UMP + dADP in the cytosol. dATP:uridine 5'-phosphotransferase (EC 2.7.1.48, 2.7.1.213), encoded by CP102272_1_4943.
- Uridine + dGTP => H+ + UMP + dGDP in the cytosol. dGTP:uridine 5'-phosphotransferase (EC 2.7.1.48, 2.7.1.213), encoded by CP102272_1_4943.
- Uridine + TTP => H+ + UMP + dTDP in the cytosol. dTTP:uridine 5'-phosphotransferase (EC 2.7.1.48, 2.7.1.213), encoded by CP102272_1_4943.
- Uridine + dCTP => H+ + UMP + dCDP in the cytosol. dCTP:uridine 5'-phosphotransferase (EC 2.7.1.48, 2.7.1.213), encoded by CP102272_1_4943.
- Uridine + dUTP => H+ + UMP + dUDP in the cytosol. dUTP:uridine 5'-phosphotransferase (EC 2.7.1.48, 2.7.1.213), encoded by CP102272_1_4943.
- Cytidine + dGTP => H+ + CMP + dGDP in the cytosol. dGTP:cytidine 5'-phosphotransferase (EC 2.7.1.48, 2.7.1.213), encoded by CP102272_1_4943.
- Cytidine + TTP => H+ + CMP + dTDP in the cytosol. dTTP:cytidine 5'-phosphotransferase (EC 2.7.1.48, 2.7.1.213), encoded by CP102272_1_4943.
- Cytidine + dCTP => H+ + CMP + dCDP in the cytosol. dCTP:cytidine 5'-phosphotransferase (EC 2.7.1.48, 2.7.1.213), encoded by CP102272_1_4943.
- Cytidine + dUTP => H+ + CMP + dUDP in the cytosol. dUTP:cytidine 5'-phosphotransferase (EC 2.7.1.48, 2.7.1.213), encoded by CP102272_1_4943.
- H2O + H+ + Deoxycytidine => NH3 + Deoxyuridine in the cytosol. Deoxycytidine aminohydrolase (EC 3.5.4.5), no gene assigned.
- H2O + H+ + 5'-Deoxy-5-fluorocytidine => NH3 + Doxifluridine in the cytosol. 5'-deoxy-5-fluorocytidine aminohydrolase (EC 3.5.4.5), no gene assigned.
- ATP + 5-Fluorouridine => ADP + 5-Fluorouridine monophosphate in the cytosol. ATP:5-fluorouridine 5'-phosphotransferase (EC 2.7.1.48, 2.7.1.213), encoded by CP102272_1_4943.

Subsystem: pyrimidine ribonucleosides salvage I